Glycerolipid metabolism in Saccharomyces cerevisiae S288C
Subsystem of The Consensus Genome-Scale Metabolic Model of Yeast (sys-bio/temp-biomodels), a genome-scale metabolic model of Saccharomyces cerevisiae S288C. It holds 7 reactions and 11 genes.
The model file names no subsystems; reactions are grouped by the subsystem or pathway that their identifiers have in BiGG, VMH, KEGG or MetaCyc, so a group may be only a fragment of its pathway.

reaction | equation | compartment | EC | gene rule | PMID
r_0164: alcohol dehydrogenase (glycerol, NADP) | D-glyceraldehyde + H+ + NADPH → glycerol + NADP(+) | cytoplasm | 1.1.1.-, 1.1.1.21 | YPR1 or GRE3 | -
r_0487: glycerol dehydrogenase (NADP-dependent) | glycerol + NADP(+) → glycerone + H+ + NADPH | cytoplasm | 1.1.1.156 | GCY1 | -
r_0354: dihydroxyacetone kinase | ATP + glycerone → ADP + dihydroxyacetone phosphate + H+ | cytoplasm | 2.7.1.28, 2.7.1.29 | DAK2 or DAK1 | -
r_0488: glycerol kinase | ATP + glycerol → ADP + glycerol 3-phosphate + H+ | cytoplasm | 2.7.1.30 | GUT1 | -
r_0489: glycerol-3-phosphatase | glycerol 3-phosphate + H2O → glycerol + phosphate | cytoplasm | 3.1.3.21 | GPP2 or GPP1 | -
r_4277: acyl-CoA:sn-glycerol-3-phosphate 1-O-acyltransferase | Acyl-CoA + 1-acyl-sn-glycerol 3-phosphate ⇌ CoA + 1,2-diacyl-sn-glycerol 3-phosphate | endoplasmic reticulum | 2.3.1.51 | ICT1 or LOA1 | -
r_4291: D-Glyceraldehyde:NAD+ oxidoreductase | D-glyceraldehyde + H2O + NAD ⇌ 2 H+ + NADH + D-Glycerate | cytoplasm | 1.2.1.3 | HFD1 | -